iCW773 (notblank/sys-Bio-Cobra): Oxidative Phosphorylation
Organism: Corynebacterium glutamicum ATCC 13032
37 reactions and 30 genes.
The model file names no subsystems; reactions are grouped by the subsystem or pathway that their identifiers have in BiGG, VMH, KEGG or MetaCyc, so a group may be only a fragment of its pathway.

- ADP [cytosol] + 4 H+ [extracellular space] + Phosphate [cytosol] <=> ATP [cytosol] + H2O [cytosol] + 3 H+ [cytosol]. ATP synthase (four protons for one ATP) (EC 3.6.3.14), encoded by cg1362 and cg1362 and cg1364 and cg1365 and cg1366 and cg1367 and cg1368 and cg1369.
- ATP + CoA + L-Carnitine => ADP + L-Carnitinyl-CoA + Phosphate in the cytosol. Carnitine-CoA Ligase, encoded by cg1353. Closed in the default model.
- ATP + CoA + D-Carnitine => ADP + D-carnitinyl-CoA + Phosphate in the cytosol. D-Carnitine-CoA Ligase, encoded by cg1353. Closed in the default model.
- ATP + CoA + crotonobetaine => ADP + Crotonobetainyl-CoA + Phosphate in the cytosol. Crotonobetaine-CoA Ligase, encoded by cg1353. Closed in the default model.
- 2 H+ [cytosol] + 0.5 O2 [cytosol] + Ubiquinol-8 [cytosol] => H2O [cytosol] + 2 H+ [extracellular space] + Ubiquinone-8 [cytosol]. cytochrome oxidase bd (ubiquinol-8: 2 protons), encoded by cg2406 and cg2409 and cg2780.
- 4 H+ [cytosol] + 0.5 O2 [cytosol] + Ubiquinol-8 [cytosol] => H2O [cytosol] + 4 H+ [extracellular space] + Ubiquinone-8 [cytosol]. cytochrome oxidase bo3 (ubiquinol-8: 4 protons), encoded by cg2406 and cg2409 and cg2780.
- Formate [extracellular space] + 2 H+ [cytosol] + Ubiquinone-8 [cytosol] => CO2 [cytosol] + H+ [extracellular space] + Ubiquinol-8 [cytosol]. formate dehydrogenase (quinone-8), encoded by cg0616 or cg0618. Closed in the default model.
- Glycerol 3-phosphate + Ubiquinone-8 => Dihydroxyacetone phosphate + Ubiquinol-8 in the cytosol. glycerol-3-phosphate dehydrogenase (ubiquinone-8), encoded by cg1853.
- H2 [cytosol] + 2 H+ [cytosol] + Ubiquinone-8 [cytosol] => 2 H+ [extracellular space] + Ubiquinol-8 [cytosol]. hydrogenase (ubiquinone-8: 2 protons), no gene assigned. Closed in the default model.
- D-Lactate + Ubiquinone-8 => Pyruvate + Ubiquinol-8 in the cytosol. D-lactate dehydrogenase, encoded by cg1027.
- H2O + Pyruvate + Ubiquinone-8 => Acetate + CO2 + Ubiquinol-8 in the cytosol. pyruvate oxidase, encoded by cg2891.
- 4 H+ [cytosol] + NADH [cytosol] + Ubiquinone-8 [cytosol] => 3 H+ [extracellular space] + NAD+ [cytosol] + Ubiquinol-8 [cytosol]. NADH dehydrogenase (ubiquinone-8 & 3 protons) (EC 1.6.5.3), encoded by cg0326.
- H+ + NADH + Ubiquinone-8 => NAD+ + Ubiquinol-8 in the cytosol. NADH dehydrogenase (ubiquinone-8 ), encoded by cg0404.
- H+ + NADPH + Ubiquinone-8 => NADP+ + Ubiquinol-8 in the cytosol. NADPH Quinone Reductase (Ubiquinone-8), encoded by cg1771 or cg2795 or cg3332 or cg0251.
- 2 H+ [cytosol] + Nitrate [cytosol] + Ubiquinol-8 [cytosol] => H2O [cytosol] + 2 H+ [extracellular space] + Nitrite [cytosol] + Ubiquinone-8 [cytosol]. Nitrate reductase (Ubiquinol-8), encoded by cg1341 and cg1342 and cg1343 and cg1344. Closed in the default model.
- 5 H+ + 3 NADH + Nitrite => 2 H2O + 3 NAD+ + Ammonium in the cytosol. nitrite Reductase (NADH) (EC 1.7.1.15, 1.7.1.4), no gene assigned. Closed in the default model.
- Ubiquinone-8 + Succinate => Fumarate + Ubiquinol-8 in the cytosol. succinate dehydrogenase (irreversible), no gene assigned.
- H+ + NADPH + Oxidized thioredoxin => NADP+ + Reduced thioredoxin in the cytosol. thioredoxin reductase (NADPH) (EC 1.6.4.5, 1.8.1.9), encoded by cg3422 and cg3299.
- L-Lactate + Ubiquinone-8 => Pyruvate + Ubiquinol-8 in the cytosol. L-Lactate dehydrogenase (ubiquinone) (EC 1.1.2.3), encoded by cg3227.
- 2 H+ [cytosol] + Menaquinol 8 [cytosol] + 0.5 O2 [cytosol] => H2O [cytosol] + 2 H+ [extracellular space] + Menaquinone 8 [cytosol]. cytochrome oxidase bd (menaquinol-8: 2 protons), encoded by cg2406 and cg2409 and cg2780.
- Formate [extracellular space] + 2 H+ [cytosol] + Menaquinone 8 [cytosol] => CO2 [cytosol] + H+ [extracellular space] + Menaquinol 8 [cytosol]. Formate Dehydrogenase (menaquinone-8), encoded by cg0616 or cg0618. Closed in the default model.
- Dimethyl sulfoxide [extracellular space] + Menaquinol 8 [cytosol] => Dimethyl sulfide [extracellular space] + H2O [extracellular space] + Menaquinone 8 [cytosol]. Dimethyl sulfoxide reductase (Menaquinol 8), no gene assigned. Closed in the default model.
- Glycerol 3-phosphate + Menaquinone 8 => Dihydroxyacetone phosphate + Menaquinol 8 in the cytosol. glycerol-3-phosphate dehydrogenase (menaquinone-8), no gene assigned.
- 2 H+ [cytosol] + Menaquinol 8 [cytosol] + Nitrate [cytosol] => H2O [cytosol] + 2 H+ [extracellular space] + Menaquinone 8 [cytosol] + Nitrite [cytosol]. Nitrate reductase (Menaquinol-8), no gene assigned. Closed in the default model.
- H2 [cytosol] + 2 H+ [cytosol] + Menaquinone 8 [cytosol] => 2 H+ [extracellular space] + Menaquinol 8 [cytosol]. Hydrogenase (menaquinone8: 2 protons), no gene assigned. Closed in the default model.
- H+ [extracellular space] + Menaquinol 8 [cytosol] + Trimethylamine N-oxide [extracellular space] => H2O [extracellular space] + Menaquinone 8 [cytosol] + trimethylamine [extracellular space]. Trimethylamine N-oxide reductase (menaquinol 8), no gene assigned. Closed in the default model.
- H+ + Menaquinone 8 + NADH => Menaquinol 8 + NAD+ in the cytosol. NADH dehydrogenase (menaquinone-8 & 0 protons), encoded by cg1656.
- 4 H+ [cytosol] + Menaquinone 8 [cytosol] + NADH [cytosol] => 3 H+ [extracellular space] + Menaquinol 8 [cytosol] + NAD+ [cytosol]. NADH dehydrogenase (menaquinone-8 & 3 protons) (EC 1.6.5.3), encoded by cg0326.
- H+ + Menaquinone 8 + NADPH => Menaquinol 8 + NADP+ in the cytosol. NADPH Quinone Reductase (Menaquinone-8), encoded by cg1771 or cg2795 or cg3332 or cg0251.
- L-Lactate + Menaquinone 8 => Menaquinol 8 + Pyruvate in the cytosol. L-Lactate dehydrogenase (menaquinone) (EC 1.1.2.3), encoded by cg3227.
- 2-Demethylmenaquinol 8 [cytosol] + Dimethyl sulfoxide [extracellular space] => 2-Demethylmenaquinone 8 [cytosol] + Dimethyl sulfide [extracellular space] + H2O [extracellular space]. Dimethyl sulfoxide reductase (Demethylmenaquinol 8), no gene assigned. Closed in the default model.
- 2-Demethylmenaquinone 8 + Glycerol 3-phosphate => 2-Demethylmenaquinol 8 + Dihydroxyacetone phosphate in the cytosol. glycerol-3-phosphate dehydrogenase (demethylmenaquinone-8) (EC 1.1.99.5), no gene assigned.
- 2-Demethylmenaquinol 8 [cytosol] + H+ [extracellular space] + Trimethylamine N-oxide [extracellular space] => 2-Demethylmenaquinone 8 [cytosol] + H2O [extracellular space] + trimethylamine [extracellular space]. Trimethylamine N-oxide reductase (demethylmenaquinol 8), no gene assigned. Closed in the default model.
- 2-Demethylmenaquinone 8 [cytosol] + H2 [cytosol] + 2 H+ [cytosol] => 2-Demethylmenaquinol 8 [cytosol] + 2 H+ [extracellular space]. Hydrogenase (Demethylmenaquinone-8: 2 protons) (EC 1.18.99.1), no gene assigned. Closed in the default model.
- 2-Demethylmenaquinone 8 [cytosol] + 4 H+ [cytosol] + NADH [cytosol] => 2-Demethylmenaquinol 8 [cytosol] + 3 H+ [extracellular space] + NAD+ [cytosol]. NADH dehydrogenase (demethylmenaquinone-8 & 3 protons) (EC 1.6.5.3), encoded by cg0326.
- 2-Demethylmenaquinone 8 + H+ + NADH => 2-Demethylmenaquinol 8 + NAD+ in the cytosol. NADH dehydrogenase (demethylmenaquinone-8 & 0 protons), no gene assigned.
- 2-Demethylmenaquinone 8 + H+ + NADPH => 2-Demethylmenaquinol 8 + NADP+ in the cytosol. NADPH Quinone Reductase (2-Demethylmenaquinone-8), encoded by cg1771 or cg2795 or cg3332 or cg0251.